One subsystem of pst_feeder (gregmedlock/psy_recon), a genome-scale metabolic model of an organism or community that the file does not name: 5 reactions and 5 genes.
The model file names no subsystems; reactions are grouped by the subsystem or pathway that their identifiers have in BiGG, VMH, KEGG or MetaCyc, so a group may be only a fragment of its pathway.

- PRPP + H2O + L-Glutamine → 5-Phosphoribosylamine + PPi + L-Glutamate + H+ in the cytosol. 5-phosphoribosylamine:diphosphate phospho-alpha-D-ribosyltransferase (glutamate-amidating) (EC 2.4.2.14), encoded by PSPTO_3811.
- GTP + IMP + L-Aspartate → GDP + Adenylosuccinate + Phosphate + 2 H+ in the cytosol. IMP:L-aspartate ligase (GDP-forming) (EC 6.3.4.4), encoded by PSPTO_4937.
- Adenosine + H2O ⇌ D-Ribose + Adenine in the cytosol. Adenosine ribohydrolase (EC 3.2.2.1, 3.2.2.7, 3.2.2.8), encoded by PSPTO_2373.
- N-Formyl-GAR + H2O + ATP + L-Glutamine → 5'-Phosphoribosylformylglycinamidine + ADP + Phosphate + L-Glutamate + H+ in the cytosol. 5'-Phosphoribosylformylglycinamide:L-glutamine amido-ligase (ADP-forming) (EC 6.3.5.3), encoded by PSPTO_1459.
- 5'-Phosphoribosyl-4-carboxy-5-aminoimidazole + ATP + L-Aspartate → SAICAR + ADP + Phosphate + H+ in the cytosol. 1-(5-Phosphoribosyl)-5-amino-4-carboxyimidazole:L-aspartate ligase (ADP-forming) (EC 6.3.2.6), encoded by PSPTO_3950.

Subsystem: Purine metabolism